. (ModelSEED/MicrobiomeNotebooks): Reactions with no subsystem (part 1 of 2)
Organism: Collinsella stercoris DSM 13279
219 reactions and 180 genes.

1. aminopeptidase (rxn12637_c0), EC 3.4.13.18
   H2O + gly-asp-L <=> Glycine + L-Aspartate  (cytosol)
   Genes: NCAOKI_07040 or NCAOKI_09645

2. Gly-Phe aminopeptidase (rxn12846_c0), EC 3.4.11.2
   H2O + Gly-Phe <=> Glycine + L-Phenylalanine  (cytosol)
   Genes: NCAOKI_07040 or NCAOKI_09645

3. aminopeptidase (rxn12641_c0), EC 3.4.13.18
   H2O + L-alanylglycine <=> Glycine + L-Alanine  (cytosol)
   Genes: NCAOKI_07040 or NCAOKI_09645

4. Gly-Try aminopeptidase (rxn12847_c0), EC 3.4.11.2
   H2O + Gly-Tyr <=> Glycine + L-Tyrosine  (cytosol)
   Genes: NCAOKI_07040 or NCAOKI_09645

5. aminopeptidase (rxn12646_c0), EC 3.4.13.18
   H2O + Gly-Gln <=> Glycine + L-Glutamine  (cytosol)
   Genes: NCAOKI_07040 or NCAOKI_09645

6. Gly-Cys aminopeptidase (rxn12844_c0), EC 3.4.11.2
   H2O + Gly-Cys <=> Glycine + L-Cysteine  (cytosol)
   Genes: NCAOKI_07040 or NCAOKI_09645

7. methionyl aminopeptidase (rxn12634_c0)
   H2O + gly-glu-L <=> L-Glutamate + Glycine  (cytosol)
   Genes: NCAOKI_07040 or NCAOKI_09645

8. 10-Formyltetrahydrofolate:L-glutamate ligase (ADP-forming) (rxn01210_c0), EC 6.3.2.12, 6.3.2.17
   ATP + L-Glutamate + 10-Formyltetrahydrofolate => ADP + Phosphate + H+ + 10-Formyl-THF-L-glutamate  (cytosol)
   Genes: NCAOKI_10060 and NCAOKI_10060

9. Protein synthesis (B. subtilis) (rxn05296_c0)
   0.760143 L-Alanine + 27.7021 H2O + 35.617 ATP + 0.437749 L-Arginine + 0.356744 L-Asparagine + 0.356744 L-Aspartate + 0.135503 L-Cysteine + 0.38947 L-Glutamine + 0.38947 L-Glutamate + 0.9066 Glycine + 0.140237 L-Histidine + 0.429905 L-Isoleucine + 0.666697 L-Leucine + 0.507799 L-Lysine + 0.227461 L-Methionine + 0.274117 L-Phenylalanine + 0.327128 L-Proline + 0.319284 L-Serine + 0.375405 L-Threonine + 0.0841142 L-Tryptophan + 0.204066 L-Tyrosine + 0.626262 L-Valine => Protein + 35.617 ADP + 35.617 Phosphate + 35.617 H+  (cytosol)
   Genes: NCAOKI_00860 and NCAOKI_09955 and NCAOKI_06870 and NCAOKI_09070 and NCAOKI_04500 and NCAOKI_04695 and NCAOKI_06840 and NCAOKI_09915 and NCAOKI_07010 and NCAOKI_01030 and NCAOKI_08510 and NCAOKI_08480 and NCAOKI_09735 and NCAOKI_06365 and NCAOKI_08855 and NCAOKI_07055 and NCAOKI_06855 and NCAOKI_08890 and NCAOKI_06755 and NCAOKI_06825 and NCAOKI_01005 and NCAOKI_07135 and NCAOKI_06740 and NCAOKI_07050 and NCAOKI_06865 and NCAOKI_03570 and NCAOKI_09755 and NCAOKI_01530 and NCAOKI_07000 and NCAOKI_00960 and NCAOKI_09675 and NCAOKI_01525 and NCAOKI_04605 and NCAOKI_07020 and NCAOKI_06845 and NCAOKI_08475 and NCAOKI_02665 and NCAOKI_09010 and NCAOKI_01535 and NCAOKI_00775 and NCAOKI_03850 and NCAOKI_00770 and NCAOKI_06830 and NCAOKI_06860 and NCAOKI_06990 and (NCAOKI_03835 or NCAOKI_06490) and NCAOKI_06820 and NCAOKI_01505 and NCAOKI_06850 and NCAOKI_06835 and NCAOKI_03845 and NCAOKI_07005 and NCAOKI_08960 and NCAOKI_01070 and NCAOKI_06995 and NCAOKI_07060 and NCAOKI_07075 and NCAOKI_07110 and NCAOKI_07015 and NCAOKI_04495 and NCAOKI_01155 and NCAOKI_09150 and NCAOKI_10410 and NCAOKI_01465 and NCAOKI_06745 and NCAOKI_07025 and NCAOKI_08240 and NCAOKI_10070 and NCAOKI_06875 and NCAOKI_08535 and NCAOKI_00855 and NCAOKI_01010 and NCAOKI_08540 and NCAOKI_06360 and NCAOKI_07065 and NCAOKI_08355

10. GramNegativeBiomass (bio1)
   0.0332 DNA + 0.6256 Protein + 0.2202 mRNA + 0.00548423 CoM + 0.00548423 5-O-({[(2S)-1-{[(1S)-1-carboxylato-4-{[(1S)-1-carboxylato-4-{[(1S)-1,3-dicarboxylatopropyl]amino}-4-oxobutyl]amino}-4-oxobutyl]amino}-1-oxopropan-2-yl]oxy}phosphinato)-1-deoxy-1-(8-hydroxy-2,4-dioxo-2H-pyrimido[4,5-b]quinolin-3-id-10(4H)-yl)-D-ribitol + 0.00548423 Calomide + 0.00548423 HTP + 0.00548423 Tetrahydrofolate + 0.00548423 Acetyl-CoA + 0.00548423 CoA + 0.00548423 NAD + 0.00548423 NADH + 0.00548423 NADP + 0.00548423 NADPH + 0.00548423 Succinyl-CoA + 0.00548423 methanofuran b + 0.00548423 Putrescine + 0.00548423 Spermidine + 0.00548423 ACP + 0.0106068 2,3-bis-O-geranylgeranyl-sn-glycero-1-phosphoethanolamine + 0.0106068 (2S)-2,3-bis{[(3R,7R,11R)-3,7,11,15-tetramethylhexadecyl]oxy}propyl (1S,2R,3S,4S,5R,6R)-2,3,4,6-tetrahydroxy-5-(phosphonatooxy)cyclohexyl phosphate + 0.0106068 2,3-O-diphytanyl-sn-glycero-1-phospho-myo-inositol + 0.0106068 2,3-O-phytanyl-sn-glycero-1-phosphoethanolamine + 0.0106068 (2S,8S,12E,16E,20E)-2-azaniumyl-13,17,21,25-tetramethyl-5-oxido-8-{[(2E,6E,10E)-3,7,11,15-tetramethylhexadeca-2,6,10,14-tetraen-1-yl]oxy}-4,6,10-trioxa-5-phosphahexacosa-12,16,20,24-tetraen-1-oate 5-oxide + 0.0106068 (2S,8S,13R,17R,21R)-2-azaniumyl-13,17,21,25-tetramethyl-5-oxido-8-{[(3R,7R,11R)-3,7,11,15-tetramethylhexadecyl]oxy}-4,6,10-trioxa-5-phosphahexacosan-1-oate 5-oxide + 0.00432681 UDP-glucose + 0.00432681 UDP-galactose + 0.00432681 UDP-N-acetyl-D-galactosamine + 0.00432681 UDPglucuronate + 40 ATP + 40 H2O => 0.00548423 Dimethylbenzimidazole + 0.00548423 Cobinamide + 39.9945 ADP + 0.00548423 apo-ACP + 39.9945 Phosphate + 40 H+ + Biomass  (cytosol)

11. methionyl aminopeptidase (rxn12640_c0)
   H2O + ala-L-glu-L <=> L-Glutamate + L-Alanine  (cytosol)
   Genes: NCAOKI_07040 or NCAOKI_09645

12. methionyl aminopeptidase (rxn12644_c0)
   H2O + ala-L-Thr-L <=> L-Alanine + L-Threonine  (cytosol)
   Genes: NCAOKI_07040 or NCAOKI_09645

13. aminopeptidase (rxn12639_c0), EC 3.4.13.18
   H2O + Ala-Gln <=> L-Alanine + L-Glutamine  (cytosol)
   Genes: NCAOKI_09645

14. aminopeptidase (rxn12633_c0), EC 3.4.13.18
   H2O + ala-L-asp-L <=> L-Alanine + L-Aspartate  (cytosol)
   Genes: NCAOKI_07040 or NCAOKI_09645

15. aminopeptidase (rxn12642_c0), EC 3.4.13.18
   H2O + Ala-His <=> L-Alanine + L-Histidine  (cytosol)
   Genes: NCAOKI_07040 or NCAOKI_09645

16. methionyl aminopeptidase (rxn12636_c0)
   H2O + H+ + met-L-ala-L <=> L-Alanine + L-Methionine  (cytosol)
   Genes: NCAOKI_07040 or NCAOKI_09645

17. aminopeptidase (rxn12635_c0), EC 3.4.13.18
   H2O + Gly-Met <=> Glycine + L-Methionine  (cytosol)
   Genes: NCAOKI_07040 or NCAOKI_09645

18. Gly-Leu aminopeptidase (rxn12845_c0), EC 3.4.11.2
   H2O + Gly-Leu <=> Glycine + L-Leucine  (cytosol)
   Genes: NCAOKI_07040 or NCAOKI_09645

19. methionyl aminopeptidase (rxn12645_c0)
   H2O + gly-asn-L <=> Glycine + L-Asparagine  (cytosol)
   Genes: NCAOKI_07040 or NCAOKI_09645

20. 7-mercaptoheptanoate synthase (rxn10424_c0)
   7-oxoheptanoic acid + NADH + H+ + L-Cysteine => 7-mercaptoheptanoic acid + NAD + L-Serine  (cytosol)

21. Lysophospholipase L1 (2-acylglycerophosphoethanolamine, n-C16:1) (periplasm) (rxn08807_c0), EC 3.1.1.5
   H2O + 1-Acyl-sn-glycero-3-phosphoethanolamine hexadec-9-enoyl <=> H+ + Glycerophosphoethanolamine + hexadecenoate  (cytosol)
   Genes: NCAOKI_10205

22. Lysophospholipase L2 (2-acylglycerophosphoethanolamine, n-C12:0) (rxn08838_c0), EC 3.1.1.5
   H2O + 2-Acyl-sn-glycero-3-phosphoethanolamine dodecanoyl <=> H+ + Glycerophosphoethanolamine + ddca  (cytosol)
   Genes: NCAOKI_10205

23. Lysophospholipase L1 (2-acylglycerophosphoethanolamine, n-C18:1) (periplasm) (rxn08809_c0), EC 3.1.1.5
   H2O + L-2-Lysophosphatidylethanolamine <=> H+ + Glycerophosphoethanolamine + octadecenoate  (cytosol)
   Genes: NCAOKI_10205

24. Lysophospholipase L2 (2-acylglycerophosphoethanolamine, n-C16:0) (rxn08841_c0), EC 3.1.1.5
   H2O + 2-Acyl-sn-glycero-3-phosphoethanolamine (n-C16:0) <=> H+ + Palmitate + Glycerophosphoethanolamine  (cytosol)
   Genes: NCAOKI_10205

25. Lysophospholipase L1 (2-acylglycerophosphotidate, n-C16:0) (periplasm) (rxn08799_c0), EC 3.1.1.5
   H2O + 1-hexadecanoyl-sn-glycerol 3-phosphate <=> 2 H+ + Glycerol-3-phosphate + Palmitate  (cytosol)
   Genes: NCAOKI_10205

26. isopentadecanoyl-CDPdiacylglycerol:sn-glycerol-3-phosphate 3-phosphatidyltransferase (rxn10262_c0), EC 2.7.8.5
   Glycerol-3-phosphate + CDP-1,2-diisopentadecanoylglycerol <=> CMP + Diisopentadecanoylphosphatidylglycerophosphate  (cytosol)
   Genes: NCAOKI_08575

27. Lysophospholipase L2 (2-acylglycerophosphotidate, n-C12:0) (rxn08817_c0), EC 3.1.1.5
   H2O + 2-dodecanoyl-sn-glycerol 3-phosphate <=> 2 H+ + Glycerol-3-phosphate + ddca  (cytosol)
   Genes: NCAOKI_10205

28. Lysophospholipase L1 (2-acylglycerophosphotidate, n-C12:0) (periplasm) (rxn08796_c0), EC 3.1.1.5
   H2O + 1-dodecanoyl-sn-glycerol 3-phosphate <=> H+ + Glycerol-3-phosphate + ddca  (cytosol)
   Genes: NCAOKI_10205

29. Lysophospholipase L2 (2-acylglycerophosphotidate, n-C18:1) (rxn08823_c0), EC 3.1.1.5
   H2O + 2-octadec-11-enoyl-sn-glycerol 3-phosphate <=> 2 H+ + Glycerol-3-phosphate + octadecenoate  (cytosol)
   Genes: NCAOKI_10205

30. Lysophospholipase L1 (2-acylglycerophosphotidate, n-C18:1) (periplasm) (rxn08802_c0), EC 3.1.1.5
   H2O + 1-octadec-11-enoyl-sn-glycerol 3-phosphate <=> 2 H+ + Glycerol-3-phosphate + octadecenoate  (cytosol)
   Genes: NCAOKI_10205

31. anteisopentadecanoyl-CDPdiacylglycerol:sn-glycerol-3-phosphate 3-phosphatidyltransferase (rxn10263_c0), EC 2.7.8.5
   Glycerol-3-phosphate + CDP-1,2-dianteisopentadecanoylglycerol <=> CMP + Dianteisopentadecanoylphosphatidylglycerophosphate  (cytosol)
   Genes: NCAOKI_08575

32. Phosphatidylglycerol synthase (n-C16:0) (rxn09111_c0), EC 2.7.8.5
   Glycerol-3-phosphate + CDP-1,2-dihexadecanoylglycerol <=> CMP + Phosphatidylglycerophosphate dihexadecanoyl  (cytosol)
   Genes: NCAOKI_08575

33. Phosphatidylglycerol synthase (n-C18:1) (rxn09114_c0), EC 2.7.8.5
   Glycerol-3-phosphate + CDP-1,2-dioctadec-11-enoylglycerol <=> CMP + Phosphatidylglycerophosphate dioctadec-11-enoyl  (cytosol)
   Genes: NCAOKI_08575

34. Lysophospholipase L2 (2-acylglycerophosphotidate, n-C18:0) (rxn08822_c0), EC 3.1.1.5
   H2O + 2-octadecanoyl-sn-glycerol 3-phosphate <=> 2 H+ + Glycerol-3-phosphate + ocdca  (cytosol)
   Genes: NCAOKI_10205

35. Lysophospholipase L1 (2-acylglycerophosphotidate, n-C18:0) (periplasm) (rxn08801_c0), EC 3.1.1.5
   H2O + 1-octadecanoyl-sn-glycerol 3-phosphate <=> H+ + Glycerol-3-phosphate + ocdca  (cytosol)
   Genes: NCAOKI_10205

36. isohexadecanoyl-CDPdiacylglycerol:sn-glycerol-3-phosphate 3-phosphatidyltransferase (rxn10264_c0), EC 2.7.8.5
   Glycerol-3-phosphate + CDP-1,2-diisohexadecanoylglycerol <=> CMP + Diisohexadecanoylphosphatidylglycerophosphate  (cytosol)
   Genes: NCAOKI_08575

37. Lysophospholipase L2 (2-acylglycerophosphotidate, n-C16:1) (rxn08821_c0), EC 3.1.1.5
   H2O + 2-hexadec-9-enoyl-sn-glycerol 3-phosphate <=> 2 H+ + Glycerol-3-phosphate + hexadecenoate  (cytosol)
   Genes: NCAOKI_10205

38. glycerol-3-phosphate acyltransferase (C12:0) (rxn08546_c0), EC 2.3.1.15
   Glycerol-3-phosphate + Dodecanoyl-ACP => ACP + 1-dodecanoyl-sn-glycerol 3-phosphate  (cytosol)
   Genes: NCAOKI_08950

39. acyl-[acyl-carrier-protein] synthetase  (n-C16:1) (rxn08017_c0), EC 6.2.1.20
   ATP + ACP + hexadecenoate => PPi + AMP + 2 H+ + Hexadecenoyl-ACP  (cytosol)
   Genes: NCAOKI_08950

40. laurate-[acyl-carrier-protein] ligase (rxn08020_c0), EC 6.2.1.20
   ATP + ddca + ACP => PPi + AMP + H+ + Dodecanoyl-ACP  (cytosol)
   Genes: NCAOKI_08950

41. acyl-[acyl-carrier-protein] synthetase  (n-C14:1) (rxn08015_c0), EC 6.2.1.20
   ATP + ACP + tetradecenoate => PPi + AMP + 2 H+ + Tetradecenoyl-ACP  (cytosol)
   Genes: NCAOKI_08950

42. glycerol-3-phosphate acyltransferase (C14:1) (rxn08548_c0), EC 2.3.1.15
   2 H+ + Glycerol-3-phosphate + Tetradecenoyl-ACP => ACP + 1-tetradec-7-enoyl-sn-glycerol 3-phosphate  (cytosol)
   Genes: NCAOKI_08950

43. Lysophospholipase L1 (2-acylglycerophosphotidate, n-C14:1) (periplasm) (rxn08798_c0), EC 3.1.1.5
   H2O + 1-tetradec-7-enoyl-sn-glycerol 3-phosphate => 2 H+ + Glycerol-3-phosphate + tetradecenoate  (cytosol)
   Genes: NCAOKI_10205

44. Phosphatidylglycerol synthase (n-C18:0) (rxn09113_c0), EC 2.7.8.5
   Glycerol-3-phosphate + CDP-1,2-dioctadecanoylglycerol <=> CMP + Phosphatidylglycerophosphate dioctadecanoyl  (cytosol)
   Genes: NCAOKI_08575

45. Lysophospholipase L2 (2-acylglycerophosphotidate, n-C16:0) (rxn08820_c0), EC 3.1.1.5
   H2O + 2-hexadecanoyl-sn-glycerol 3-phosphate <=> 2 H+ + Glycerol-3-phosphate + Palmitate  (cytosol)
   Genes: NCAOKI_10205

46. Phosphatidylglycerol synthase (n-C14:1) (rxn09110_c0), EC 2.7.8.5
   Glycerol-3-phosphate + CDP-1,2-ditetradec-7-enoylglycerol <=> CMP + Phosphatidylglycerophosphate ditetradec-7-enoyl  (cytosol)
   Genes: NCAOKI_08575

47. Lysophospholipase L2 (2-acylglycerophosphotidate, n-C14:0) (rxn08818_c0), EC 3.1.1.5
   H2O + 2-tetradecanoyl-sn-glycerol 3-phosphate <=> 2 H+ + Glycerol-3-phosphate + Myristic acid  (cytosol)
   Genes: NCAOKI_10205

48. anteisoheptadecanoyl-CDPdiacylglycerol:sn-glycerol-3-phosphate 3-phosphatidyltransferase (rxn10260_c0), EC 2.7.8.5
   Glycerol-3-phosphate + CDP-1,2-dianteisoheptadecanoylglycerol <=> CMP + Dianteisoheptadecanoylphosphatidylglycerophosphate  (cytosol)
   Genes: NCAOKI_08575

49. Phosphatidylglycerol synthase (n-C14:0) (rxn09109_c0), EC 2.7.8.5
   Glycerol-3-phosphate + CDP-1,2-ditetradecanoylglycerol <=> CMP + Phosphatidylglycerophosphate ditetradecanoyl  (cytosol)
   Genes: NCAOKI_08575

50. isoheptadecanoyl-CDPdiacylglycerol:sn-glycerol-3-phosphate 3-phosphatidyltransferase (rxn10259_c0), EC 2.7.8.5
   Glycerol-3-phosphate + CDP-1,2-diisoheptadecanoylglycerol <=> CMP + Diisoheptadecanoylphosphatidylglycerophosphate  (cytosol)
   Genes: NCAOKI_08575

51. glycerol-3-phosphate acyltransferase (C16:0) (rxn08549_c0), EC 2.3.1.15
   2 H+ + Glycerol-3-phosphate + Palmitoyl-ACP => ACP + 1-hexadecanoyl-sn-glycerol 3-phosphate  (cytosol)
   Genes: NCAOKI_08950

52. Lysophospholipase L1 (2-acylglycerophosphotidate, n-C16:1) (periplasm) (rxn08800_c0), EC 3.1.1.5
   H2O + 1-hexadec-9-enoyl-sn-glycerol 3-phosphate <=> 2 H+ + Glycerol-3-phosphate + hexadecenoate  (cytosol)
   Genes: NCAOKI_10205

53. isotetradecanoyl-CDPdiacylglycerol:sn-glycerol-3-phosphate 3-phosphatidyltransferase (rxn10261_c0), EC 2.7.8.5
   Glycerol-3-phosphate + CDP-1,2-diisotetradecanoylglycerol <=> CMP + Diisotetradecanoylphosphatidylglycerophosphate  (cytosol)
   Genes: NCAOKI_08575

54. Lysophospholipase L1 (2-acylglycerophosphotidate, n-C14:0) (periplasm) (rxn08797_c0), EC 3.1.1.5
   H2O + 1-tetradecanoyl-sn-glycerol 3-phosphate <=> H+ + Glycerol-3-phosphate + Myristic acid  (cytosol)
   Genes: NCAOKI_10205

55. Phosphatidylglycerol synthase (n-C12:0) (rxn09108_c0), EC 2.7.8.5
   Glycerol-3-phosphate + CDP-1,2-didodecanoylglycerol <=> CMP + Phosphatidylglycerophosphate didodecanoyl  (cytosol)
   Genes: NCAOKI_08575

56. Phosphatidylglycerol synthase (n-C16:1) (rxn09112_c0), EC 2.7.8.5
   Glycerol-3-phosphate + CDP-1,2-dihexadec-9-enoylglycerol <=> CMP + Phosphatidylglycerophosphate dihexadec-9-enoyl  (cytosol)
   Genes: NCAOKI_08575

57. Lysophospholipase L2 (2-acylglycerophosphoethanolamine, n-C14:0) (rxn08839_c0), EC 3.1.1.5
   H2O + 2-Acyl-sn-glycero-3-phosphoethanolamine tetradecanoyl <=> H+ + Glycerophosphoethanolamine + Myristic acid  (cytosol)
   Genes: NCAOKI_10205

58. Lysophospholipase L2 (2-acylglycerophosphoethanolamine, n-C18:1) (rxn08844_c0), EC 3.1.1.5
   H2O + 2-Acyl-sn-glycero-3-phosphoethanolamine octadec-11-enoyl <=> H+ + Glycerophosphoethanolamine + octadecenoate  (cytosol)
   Genes: NCAOKI_10205

59. Lysophospholipase L2 (2-acylglycerophosphoethanolamine, n-C18:0) (rxn08843_c0), EC 3.1.1.5
   H2O + 2-Acyl-sn-glycero-3-phosphoethanolamine (n-C18:0) <=> H+ + Glycerophosphoethanolamine + ocdca  (cytosol)
   Genes: NCAOKI_10205

60. Lysophospholipase L1 (2-acylglycerophosphoethanolamine, n-C14:0) (periplasm) (rxn08804_c0), EC 3.1.1.5
   H2O + 1-Acyl-sn-glycero-3-phosphoethanolamine tetradecanoyl <=> H+ + Glycerophosphoethanolamine + Myristic acid  (cytosol)
   Genes: NCAOKI_10205

61. Lysophospholipase L1 (2-acylglycerophosphoethanolamine, n-C12:0) (periplasm) (rxn08803_c0), EC 3.1.1.5
   H2O + 1-Acyl-sn-glycero-3-phosphoethanolamine dodecanoyl <=> H+ + Glycerophosphoethanolamine + ddca  (cytosol)
   Genes: NCAOKI_10205

62. Lysophospholipase L1 (2-acylglycerophosphoethanolamine, n-C16:0) (periplasm) (rxn08806_c0), EC 3.1.1.5
   H2O + 1-Acyl-sn-glycero-3-phosphoethanolamine hexadecanoyl <=> H+ + Palmitate + Glycerophosphoethanolamine  (cytosol)
   Genes: NCAOKI_10205

63. Lysophospholipase L1 (2-acylglycerophosphoglycerol, n-C16:0) (periplasm) (rxn08813_c0), EC 3.1.1.5
   H2O + 1-Acyl-sn-glycero-3-phosphoglycerol hexadecanoyl <=> H+ + Palmitate + Glycerophosphoglycerol  (cytosol)
   Genes: NCAOKI_10205

64. Lysophospholipase L2 (2-acylglycerophosphoglycerol, n-C16:0) (rxn08848_c0), EC 3.1.1.5
   H2O + 2-Acyl-sn-glycero-3-phosphoglycerol hexadecanoyl <=> H+ + Palmitate + Glycerophosphoglycerol  (cytosol)
   Genes: NCAOKI_10205

65. Lysophospholipase L1 (2-acylglycerophosphoglycerol, n-C16:1) (periplasm) (rxn08814_c0), EC 3.1.1.5
   H2O + 1-Acyl-sn-glycero-3-phosphoglycerol hexadec-9-enoyl <=> H+ + Glycerophosphoglycerol + hexadecenoate  (cytosol)
   Genes: NCAOKI_10205

66. Lysophospholipase L2 (2-acylglycerophosphoglycerol, n-C12:0) (rxn08845_c0), EC 3.1.1.5
   H2O + 2-Acyl-sn-glycero-3-phosphoglycerol dodecanoyl <=> H+ + ddca + Glycerophosphoglycerol  (cytosol)
   Genes: NCAOKI_10205

67. Lysophospholipase L1 (2-acylglycerophosphoglycerol, n-C12:0) (periplasm) (rxn08810_c0), EC 3.1.1.5
   H2O + 1-Acyl-sn-glycero-3-phosphoglycerol dodecanoyl <=> H+ + ddca + Glycerophosphoglycerol  (cytosol)
   Genes: NCAOKI_10205

68. Lysophospholipase L1 (2-acylglycerophosphoglycerol, n-C18:0) (periplasm) (rxn08815_c0), EC 3.1.1.5
   H2O + 1-Acyl-sn-glycero-3-phosphoglycerol octadecanoyl <=> H+ + ocdca + Glycerophosphoglycerol  (cytosol)
   Genes: NCAOKI_10205

69. Lysophospholipase L2 (2-acylglycerophosphoglycerol, n-C18:0) (rxn08850_c0), EC 3.1.1.5
   H2O + 2-Acyl-sn-glycero-3-phosphoglycerol octadecanoyl <=> H+ + ocdca + Glycerophosphoglycerol  (cytosol)
   Genes: NCAOKI_10205

70. Lysophospholipase L1 (2-acylglycerophosphoglycerol, n-C14:1) (periplasm) (rxn08812_c0), EC 3.1.1.5
   H2O + 1-Acyl-sn-glycero-3-phosphoglycerol tetradec-7-enoyl <=> H+ + Glycerophosphoglycerol + tetradecenoate  (cytosol)
   Genes: NCAOKI_10205

71. Lysophospholipase L2 (2-acylglycerophosphoglycerol, n-C14:0) (rxn08846_c0), EC 3.1.1.5
   H2O + 2-Acyl-sn-glycero-3-phosphoglycerol tetradecanoyl <=> H+ + Glycerophosphoglycerol + Myristic acid  (cytosol)
   Genes: NCAOKI_10205

72. Lysophospholipase L2 (2-acylglycerophosphoglycerol, n-C18:1) (rxn08851_c0), EC 3.1.1.5
   H2O + 2-Acyl-sn-glycero-3-phosphoglycerol octadec-11-enoyl <=> H+ + Glycerophosphoglycerol + octadecenoate  (cytosol)
   Genes: NCAOKI_10205

73. Lysophospholipase L1 (2-acylglycerophosphoglycerol, n-C14:0) (periplasm) (rxn08811_c0), EC 3.1.1.5
   H2O + 1-Acyl-sn-glycero-3-phosphoglycerol tetradecanoyl <=> H+ + Glycerophosphoglycerol + Myristic acid  (cytosol)
   Genes: NCAOKI_10205

74. Lysophospholipase L1 (2-acylglycerophosphoglycerol, n-C18:1) (periplasm) (rxn08816_c0), EC 3.1.1.5
   H2O + 1-Acyl-sn-glycero-3-phosphoglycerol octadec-11-enoyl <=> H+ + Glycerophosphoglycerol + octadecenoate  (cytosol)
   Genes: NCAOKI_10205

75. Lysophospholipase L2 (2-acylglycerophosphoglycerol, n-C16:1) (rxn08849_c0), EC 3.1.1.5
   H2O + 2-Acyl-sn-glycero-3-phosphoglycerol hexadec-9-enoyl <=> H+ + Glycerophosphoglycerol + hexadecenoate  (cytosol)
   Genes: NCAOKI_10205

76. Lysophospholipase L2 (2-acylglycerophosphoethanolamine, n-C16:1) (rxn08842_c0), EC 3.1.1.5
   H2O + 2-Acyl-sn-glycero-3-phosphoethanolamine hexadec-9-enoyl <=> H+ + Glycerophosphoethanolamine + hexadecenoate  (cytosol)
   Genes: NCAOKI_10205

77. Lysophospholipase L1 (2-acylglycerophosphoethanolamine, n-C14:1) (periplasm) (rxn08805_c0), EC 3.1.1.5
   H2O + 1-Acyl-sn-glycero-3-phosphoethanolamine tetradec-7-enoyl <=> H+ + Glycerophosphoethanolamine + tetradecenoate  (cytosol)
   Genes: NCAOKI_10205

78. 1-tetradecanoyl-sn-glycerol 3-phosphate O-acyltransferase (n-C14:0) (rxn08084_c0), EC 2.3.1.51
   H+ + Myristoyl-ACP + 1-tetradecanoyl-sn-glycerol 3-phosphate => ACP + 1,2-ditetradecanoyl-sn-glycerol 3-phosphate  (cytosol)
   Genes: NCAOKI_08750

79. CDP-diacylglycerol synthetase (n-C14:0) (rxn08307_c0), EC 2.7.7.41
   CTP + 1,2-ditetradecanoyl-sn-glycerol 3-phosphate => PPi + H+ + CDP-1,2-ditetradecanoylglycerol  (cytosol)
   Genes: NCAOKI_08830

80. Lactose galactohydrolase (rxn00816_c0), EC 3.2.1.108, 3.2.1.23
   H2O + LACT <=> D-Glucose + Galactose  (cytosol)
   Genes: NCAOKI_03805 or NCAOKI_04955 or NCAOKI_05360

81. Maltodextrin glucosidase (maltopentaose) (rxn08934_c0)
   H2O + Maltopentaose <=> D-Glucose + Maltotetraose  (cytosol)
   Genes: NCAOKI_03665

82. Maltodextrin glucosidase (maltohexaose) (rxn08935_c0)
   H2O + Maltohexaose <=> D-Glucose + Maltopentaose  (cytosol)
   Genes: NCAOKI_03665

83. beta-glucosidase (methyl-alpha-D-glucoside) (rxn09978_c0), EC 3.2.1.21
   H2O + alpha-Methyl-D-glucoside <=> D-Glucose + Methanol  (cytosol)
   Genes: NCAOKI_02035 or NCAOKI_03530 or NCAOKI_04955 or NCAOKI_05430

84. beta-glucosidase (rxn09979_c0), EC 3.2.1.21
   H2O + beta-Methylglucoside <=> D-Glucose + Methanol  (cytosol)
   Genes: NCAOKI_02035 or NCAOKI_03530 or NCAOKI_04955 or NCAOKI_05430

85. Amylomaltase (maltohexaose) (rxn08129_c0), EC 2.4.1.25
   Maltose + Maltohexaose <=> D-Glucose + Maltoheptaose  (cytosol)
   Genes: NCAOKI_09055

86. Maltodextrin phosphorylase (maltopentaose) (rxn08941_c0)
   Phosphate + Maltopentaose <=> Glucose-1-phosphate + Maltotetraose  (cytosol)
   Genes: NCAOKI_09035

87. 1,4-alpha-glucan-branching enzyme (rxn05740_c0)
   Phosphate + Glycogen <=> Glucose-1-phosphate + glycogen(n-1)  (cytosol)
   Genes: NCAOKI_09035

88. Maltodextrin phosphorylase (maltohexaose) (rxn08942_c0)
   Phosphate + Maltohexaose <=> Glucose-1-phosphate + Maltopentaose  (cytosol)
   Genes: NCAOKI_09035

89. glycogen synthase (ADPGlc) (rxn08615_c0), EC 2.4.1.21
   ADPglucose + glycogen(n-1) <=> ADP + Glycogen  (cytosol)
   Genes: NCAOKI_09050

90. diacylglycerol kinase (n-C14:1) (rxn08296_c0), EC 2.7.1.107
   ATP + 1,2-Diacyl-sn-glycerol ditetradec-7-enoyl => ADP + 1,2-ditetradec-7-enoyl-sn-glycerol 3-phosphate  (cytosol)
   Genes: NCAOKI_09545 or NCAOKI_10180

91. CDP-diacylglycerol synthetase (n-C14:1) (rxn08308_c0), EC 2.7.7.41
   CTP + 1,2-ditetradec-7-enoyl-sn-glycerol 3-phosphate => PPi + H+ + CDP-1,2-ditetradec-7-enoylglycerol  (cytosol)
   Genes: NCAOKI_08830

92. anteisoheptadecanoyl-Diacylglycerol kinase (rxn10254_c0), EC 2.7.1.107
   ATP + 1,2-Dianteisoheptadecanoyl-sn-glycerol <=> ADP + 1,2-dianteisoheptadecanoyl-sn-glycerol 3-phosphate  (cytosol)
   Genes: NCAOKI_09545 or NCAOKI_10180

93. anteisoheptadecanoyl-phosphatidate cytidylyltransferase (rxn10221_c0), EC 2.7.7.41
   CTP + 1,2-dianteisoheptadecanoyl-sn-glycerol 3-phosphate => PPi + H+ + CDP-1,2-dianteisoheptadecanoylglycerol  (cytosol)
   Genes: NCAOKI_08830

94. dihydroorotic acid (menaquinone-8) (rxn08336_c0), EC 1.3.3.1
   S-Dihydroorotate + Menaquinone 8 => Orotate + Menaquinol 8  (cytosol)
   Genes: NCAOKI_09805

95. ATP:L-selenomethione S-adenosyltransferase (rxn03264_c0), EC 2.5.1.6
   H2O + ATP + Selenomethionine => Phosphate + PPi + H+ + Se-Adenosylselenomethionine  (cytosol)
   Genes: NCAOKI_09085

96. NAD kinase (dTTP) (rxn10060_c0), EC 2.7.1.23
   NAD + TTP => NADP + H+ + dTDP  (cytosol)
   Genes: NCAOKI_09600

97. palmitoyl-lipoteichoic acid synthesis (n=24), linked, N-acetylglucosamine substituted (rxn10307_c0), EC 2.7.8.-
   24 UDP-N-acetylglucosamine + Palmitoyllipoteichoic acid (n=24), linked, unsubstituted <=> 24 UDP + Palmitoyllipoteichoic acid (n=24), linked, N-acetyl-D-glucosamine  (cytosol)
   Genes: NCAOKI_10405

98. methionyl aminopeptidase (rxn12638_c0)
   H2O + gly-pro-L => Glycine + L-Proline  (cytosol)
   Genes: NCAOKI_07040 or NCAOKI_09645

99. 3-Hydroxyoctodecanoyl-ACP:NADP+ oxidoreductase (rxn05461_c0), EC 1.1.1.0
   NADPH + H+ + 3-Oxooctodecanoyl-ACP <=> NADP + 3-Hydroxyoctodecanoyl-ACP  (cytosol)
   Genes: NCAOKI_05790

100. N-Acetyl-D-glucosamine(anhydrous)N-Acetylmuramyl-tetrapeptide beta -1,4-N-acetylglucosaminidase (rxn08078_c0)
   H2O + N-Acetyl-D-glucosamine(anhydrous)N-Acetylmuramyl-tetrapeptide <=> N-Acetyl-D-glucosamine + 1,6-anhydrous-N-Acetylmuramyl-tetrapeptide  (cytosol)
   Genes: NCAOKI_04310 or NCAOKI_06735

101. anhydrous-N-Acetylmuramyl-tetrapeptide amidase (rxn08124_c0)
   H2O + 1,6-anhydrous-N-Acetylmuramyl-tetrapeptide <=> L-alanine-D-glutamate-meso-2,6-diaminoheptanedioate-D-alanine + 1,6-anhydrous-N-Acetylmuramate  (cytosol)
   Genes: NCAOKI_02520

102. N-Acetyl-D-glucosamine(anhydrous)N-Acetylmuramyl-tetrapeptide amidase (rxn08076_c0)
   H2O + N-Acetyl-D-glucosamine(anhydrous)N-Acetylmuramyl-tetrapeptide <=> L-alanine-D-glutamate-meso-2,6-diaminoheptanedioate-D-alanine + N-Acetyl-D-glucosamine(anhydrous)N-Acetylmuramic acid  (cytosol)
   Genes: NCAOKI_02520

103. N-Acetyl-D-glucosamine(anhydrous)N-Acetylmuramyl-tripeptide amidase (rxn08073_c0)
   H2O + N-Acetyl-D-glucosamine(anhydrous)N-Acetylmuramyl-tripeptide <=> L-alanine-D-glutamate-meso-2,6-diaminoheptanedioate + N-Acetyl-D-glucosamine(anhydrous)N-Acetylmuramic acid  (cytosol)
   Genes: NCAOKI_02520

104. anhydrous-N-Acetylmuramyl-tripeptide amidase (rxn08123_c0)
   H2O + 1,6-anhydrous-N-Acetylmuramyl-tripeptide <=> L-alanine-D-glutamate-meso-2,6-diaminoheptanedioate + 1,6-anhydrous-N-Acetylmuramate  (cytosol)
   Genes: NCAOKI_02520

105. 1,6-anhydrous-N-Acetylmuramate kinase (rxn08136_c0)
   H2O + ATP + 1,6-anhydrous-N-Acetylmuramate => ADP + MurNAc 6-phosphate  (cytosol)
   Genes: NCAOKI_02630 or NCAOKI_02630

106. lactate oxidation (rxn08792_c0), EC 1.1.2.3
   L-Lactate + Ubiquinone-8 => Pyruvate + Ubiquinol-8  (cytosol)
   Genes: NCAOKI_04375 or NCAOKI_08100

107. UTP:pyruvate 2-O-phosphotransferase (rxn00460_c0), EC 2.7.1.40
   Pyruvate + UTP => UDP + Phosphoenolpyruvate + H+  (cytosol)
   Genes: NCAOKI_04515

108. CTP:pyruvate 2-O-phosphotransferase (rxn00411_c0), EC 2.7.1.40
   Pyruvate + CTP => Phosphoenolpyruvate + H+ + CDP  (cytosol)
   Genes: NCAOKI_04515